Transport, periplasmatic in Klebsiella pneumoniae PR04 (part 1 of 2)
Subsystem of AGORA2 Klebsiella pneumoniae PR04, a genome-scale metabolic model of Klebsiella pneumoniae PR04, version 2.01. It holds 489 reactions.
Reactions are grouped by the subsystem they have in other AGORA2 strains.

1. (S)-propane-1,2-diol diffusion extracellular to periplasm
   (S)-propane-1,2-diol [extracellular] ⇌ (S)-propane-1,2-diol [periplasm]

2. S-Propane-1,2-diol facilitated transport, periplasmatic
   (S)-propane-1,2-diol [periplasm] ⇌ (S)-propane-1,2-diol [cytoplasm]

3. Propane-1,3-diol diffusion extracellular to periplasm
   Propane-1,3-diol [extracellular] ⇌ Propane-1,3-diol [periplasm]

4. 1,3-propanediol transporter via diffusion, periplasmatic
   Propane-1,3-diol [periplasm] ⇌ Propane-1,3-diol [cytoplasm]

5. 1,5-Diaminopentane diffusion extracellular to periplasm
   1,5-Diaminopentane [extracellular] ⇌ 1,5-Diaminopentane [periplasm]

6. Lysine/Cadaverine antiporter, periplasmatic
   1,5-Diaminopentane [cytoplasm] + proton [periplasm] + L-lysine [periplasm] ⇌ 1,5-Diaminopentane [periplasm] + proton [cytoplasm] + L-lysine [cytoplasm]

7. L-lysine reversible transport via proton symport, periplasmatic
   proton [periplasm] + L-lysine [periplasm] ⇌ proton [cytoplasm] + L-lysine [cytoplasm]

8. L-lysine transport out via proton antiport (cytoplasm to extracellular), periplasmatic
   proton [periplasm] + L-lysine [cytoplasm] → proton [cytoplasm] + L-lysine [periplasm]

9. L-lysine diffusion extracellular to periplasm
   L-lysine [extracellular] ⇌ L-lysine [periplasm]

10. 1,5-Diaminopentane (cadaverine) export, periplasmatic
   1,5-Diaminopentane [cytoplasm] → 1,5-Diaminopentane [periplasm]

11. 2-Demethylmenaquinone 8 diffusion extracellular to periplasm
   2-Demethylmenaquinone 8 [extracellular] ⇌ 2-Demethylmenaquinone 8 [periplasm]

12. 2-Demethylmenaquinone 8 uptake via ABC transporter, periplasmatic
   2-Demethylmenaquinone 8 [periplasm] + ATP [cytoplasm] + Water [cytoplasm] → 2-Demethylmenaquinone 8 [cytoplasm] + ADP [cytoplasm] + proton [cytoplasm] + hydrogenphosphate [cytoplasm]

13. (3,4-dihydroxyphenyl)acetate diffusion extracellular to periplasm
   (3,4-dihydroxyphenyl)acetate [extracellular] ⇌ (3,4-dihydroxyphenyl)acetate [periplasm]

14. (3,4-dihydroxyphenyl)acetate transport in via proton symport reversible, periplasmatic
   (3,4-dihydroxyphenyl)acetate [periplasm] + proton [periplasm] ⇌ (3,4-dihydroxyphenyl)acetate [cytoplasm] + proton [cytoplasm]

15. L-dopa diffusion extracellular to periplasm
   L-dopa [extracellular] ⇌ L-dopa [periplasm]

16. L-Dopa/Dopamine antiport, periplasmatic
   L-dopa [periplasm] + Dopamine [cytoplasm] ⇌ L-dopa [cytoplasm] + Dopamine [periplasm]

17. Dopamine diffusion extracellular to periplasm
   Dopamine [extracellular] ⇌ Dopamine [periplasm]

18. 3-Hydroxyphenylacetate diffusion extracellular to periplasm
   3-Hydroxyphenylacetate [extracellular] ⇌ 3-Hydroxyphenylacetate [periplasm]

19. 3-Hydroxyphenylacetate transport in via proton symport reversible, periplasmatic
   3-Hydroxyphenylacetate [periplasm] + proton [periplasm] ⇌ 3-Hydroxyphenylacetate [cytoplasm] + proton [cytoplasm]

20. 4-Aminobutanoate diffusion extracellular to periplasm
   4-Aminobutanoate [extracellular] ⇌ 4-Aminobutanoate [periplasm]

21. Transport of 4-Aminobutyrate  via Proton Symport, Reversible, periplasmatic
   4-Aminobutanoate [periplasm] + proton [periplasm] ⇌ 4-Aminobutanoate [cytoplasm] + proton [cytoplasm]

22. (4-hydroxyphenyl)acetaldehyde diffusion extracellular to periplasm
   (4-hydroxyphenyl)acetaldehyde [extracellular] ⇌ (4-hydroxyphenyl)acetaldehyde [periplasm]

23. (4-hydroxyphenyl)acetaldehyde transport in via proton symport reversible, periplasmatic
   (4-hydroxyphenyl)acetaldehyde [periplasm] + proton [periplasm] ⇌ (4-hydroxyphenyl)acetaldehyde [cytoplasm] + proton [cytoplasm]

24. 5-aminosalicylic acid (Mesalamine) diffusion extracellular to periplasm
   5-Aminosalicylic Acid (Mesalamine) [extracellular] ⇌ 5-Aminosalicylic Acid (Mesalamine) [periplasm]

25. 5-aminosalicylic acid permease, periplasmatic
   5-Aminosalicylic Acid (Mesalamine) [periplasm] ⇌ 5-Aminosalicylic Acid (Mesalamine) [cytoplasm]

26. 5-Fluorouracil diffusion extracellular to periplasm
   5-Fluorouracil [extracellular] ⇌ 5-Fluorouracil [periplasm]

27. 5-Fluorouracil transport via Faciliated Diffusion, periplasmatic
   5-Fluorouracil [periplasm] ⇌ 5-Fluorouracil [cytoplasm]

28. 7-Aminoclonazepam diffusion extracellular to periplasm
   7-Aminoclonazepam [extracellular] ⇌ 7-Aminoclonazepam [periplasm]

29. L-arabinitol diffusion extracellular to periplasm
   L-arabinitol [extracellular] ⇌ L-arabinitol [periplasm]

30. L-Arabitol Transport in via Proton Symporter, periplasmatic
   L-arabinitol [periplasm] + proton [periplasm] ⇌ L-arabinitol [cytoplasm] + proton [cytoplasm]

31. N-Acetyl-5-Aminosalicylic Acid permease, periplasmatic
   N-Acetyl-5-Aminosalicylic Acid [cytoplasm] ⇌ N-Acetyl-5-Aminosalicylic Acid [periplasm]

32. N-Acetyl-5-Aminosalicylic Acid diffusion extracellular to periplasm
   N-Acetyl-5-Aminosalicylic Acid [extracellular] ⇌ N-Acetyl-5-Aminosalicylic Acid [periplasm]

33. acetoacetate diffusion extracellular to periplasm
   Acetoacetate [extracellular] ⇌ Acetoacetate [periplasm]

34. Acetoacetate Transport via Proton Symport, periplasmatic
   Acetoacetate [periplasm] + proton [periplasm] ⇌ Acetoacetate [cytoplasm] + proton [cytoplasm]

35. acetaldehyde diffusion extracellular to periplasm
   Acetaldehyde [extracellular] ⇌ Acetaldehyde [periplasm]

36. Acetaldehyde Reversible Transport, periplasmatic
   Acetaldehyde [periplasm] ⇌ Acetaldehyde [cytoplasm]

37. N-acetyl-D-glucosamine diffusion extracellular to periplasm
   N-acetyl-D-glucosamine [extracellular] ⇌ N-acetyl-D-glucosamine [periplasm]

38. N-Acetyl-D-glucosamine transport via PEP:Pyr PTS, periplasmatic
   N-acetyl-D-glucosamine [periplasm] + Phosphoenolpyruvate [cytoplasm] → N-acetyl-D-glucosamine 6-phosphate(2-) [cytoplasm] + Pyruvate [cytoplasm]

39. N-Acetylisoniazid permease, periplasmatic
   N-Acetylisoniazid [cytoplasm] ⇌ N-Acetylisoniazid [periplasm]

40. N-Acetylisoniazid diffusion extracellular to periplasm
   N-Acetylisoniazid [extracellular] ⇌ N-Acetylisoniazid [periplasm]

41. (R)-Acetoin diffusion extracellular to periplasm
   (R)-Acetoin [extracellular] ⇌ (R)-Acetoin [periplasm]

42. R acetoin diffusion, periplasmatic
   (R)-Acetoin [periplasm] ⇌ (R)-Acetoin [cytoplasm]

43. acetate diffusion extracellular to periplasm
   Acetate [extracellular] ⇌ Acetate [periplasm]

44. acetate transporter, periplasmatic
   Acetate [periplasm] ⇌ Acetate [cytoplasm]

45. Adenosine diffusion extracellular to periplasm
   Adenosine [extracellular] ⇌ Adenosine [periplasm]

46. Adenosine Transport Cnt3, periplasmatic
   Adenosine [periplasm] + proton [periplasm] ⇌ Adenosine [cytoplasm] + proton [cytoplasm]

47. Adenosylcobalamin diffusion extracellular to periplasm
   Adenosylcobalamin [extracellular] ⇌ Adenosylcobalamin [periplasm]

48. Adenosylcobalamin transport via ABC system, periplasmatic
   Adenosylcobalamin [periplasm] + ATP [cytoplasm] + Water [cytoplasm] → Adenosylcobalamin [cytoplasm] + ADP [cytoplasm] + proton [cytoplasm] + hydrogenphosphate [cytoplasm]

49. Release of B12 by SIMPle Diffusion, periplasmatic
   Adenosylcobalamin [cytoplasm] → Adenosylcobalamin [periplasm]

50. 2-Oxoglutarate diffusion extracellular to periplasm
   2-Oxoglutarate [extracellular] ⇌ 2-Oxoglutarate [periplasm]

51. 2-oxoglutarate reversible transport via symport, periplasmatic
   2-Oxoglutarate [periplasm] + proton [periplasm] ⇌ 2-Oxoglutarate [cytoplasm] + proton [cytoplasm]

52. L-alanyl-L-aspartate diffusion extracellular to periplasm
   L-alanyl-L-aspartate [extracellular] ⇌ L-alanyl-L-aspartate [periplasm]

53. L-alanyl-L-aspartate transport via ABC system, periplasmatic
   L-alanyl-L-aspartate [periplasm] + ATP [cytoplasm] + Water [cytoplasm] → ADP [cytoplasm] + L-alanyl-L-aspartate [cytoplasm] + proton [cytoplasm] + hydrogenphosphate [cytoplasm]

54. L-alanyl-L-glutamine diffusion extracellular to periplasm
   L-alanyl-L-glutamine [extracellular] ⇌ L-alanyl-L-glutamine [periplasm]

55. L-alanyl-L-glutamine transport via ABC system, periplasmatic
   L-alanyl-L-glutamine [periplasm] + ATP [cytoplasm] + Water [cytoplasm] → ADP [cytoplasm] + L-alanyl-L-glutamine [cytoplasm] + proton [cytoplasm] + hydrogenphosphate [cytoplasm]

56. L-alanyl-L-glutamate diffusion extracellular to periplasm
   L-alanyl-L-glutamate [extracellular] ⇌ L-alanyl-L-glutamate [periplasm]

57. L-alanyl-L-glutamate transport via ABC system, periplasmatic
   L-alanyl-L-glutamate [periplasm] + ATP [cytoplasm] + Water [cytoplasm] → ADP [cytoplasm] + L-alanyl-L-glutamate [cytoplasm] + proton [cytoplasm] + hydrogenphosphate [cytoplasm]

58. L-alanylglycine diffusion extracellular to periplasm
   L-alanylglycine [extracellular] ⇌ L-alanylglycine [periplasm]

59. L-alanylglycine transport via ABC system, periplasmatic
   L-alanylglycine [periplasm] + ATP [cytoplasm] + Water [cytoplasm] → ADP [cytoplasm] + L-alanylglycine [cytoplasm] + proton [cytoplasm] + hydrogenphosphate [cytoplasm]

60. L-alanyl-L-histidine diffusion extracellular to periplasm
   L-alanyl-L-histidine [extracellular] ⇌ L-alanyl-L-histidine [periplasm]

61. L-alanyl-L-histidine transport via ABC system, periplasmatic
   L-alanyl-L-histidine [periplasm] + ATP [cytoplasm] + Water [cytoplasm] → ADP [cytoplasm] + L-alanyl-L-histidine [cytoplasm] + proton [cytoplasm] + hydrogenphosphate [cytoplasm]

62. L-alanyl-L-leucine diffusion extracellular to periplasm
   L-alanyl-L-leucine [extracellular] ⇌ L-alanyl-L-leucine [periplasm]

63. L-alanyl-L-leucine transport via ABC system, periplasmatic
   L-alanyl-L-leucine [periplasm] + ATP [cytoplasm] + Water [cytoplasm] → ADP [cytoplasm] + L-alanyl-L-leucine [cytoplasm] + proton [cytoplasm] + hydrogenphosphate [cytoplasm]

64. L-alanyl-L-threonine diffusion extracellular to periplasm
   L-alanyl-L-threonine [extracellular] ⇌ L-alanyl-L-threonine [periplasm]

65. L-alanyl-L-threonine transport via ABC system, periplasmatic
   L-alanyl-L-threonine [periplasm] + ATP [cytoplasm] + Water [cytoplasm] → ADP [cytoplasm] + L-alanyl-L-threonine [cytoplasm] + proton [cytoplasm] + hydrogenphosphate [cytoplasm]

66. D-alanine diffusion extracellular to periplasm
   D-alanine [extracellular] ⇌ D-alanine [periplasm]

67. D-Alanine Transport via Proton Symport, periplasmatic
   D-alanine [periplasm] + proton [periplasm] ⇌ D-alanine [cytoplasm] + proton [cytoplasm]

68. L-alanine diffusion extracellular to periplasm
   L-alanine [extracellular] ⇌ L-alanine [periplasm]

69. Transport of Alanine via Pat4, periplasmatic
   L-alanine [periplasm] ⇌ L-alanine [cytoplasm]

70. L-alanine transport in via proton symport, periplasmatic
   L-alanine [periplasm] + proton [periplasm] → L-alanine [cytoplasm] + proton [cytoplasm]

71. Allantoin diffusion extracellular to periplasm
   Allantoin [extracellular] ⇌ Allantoin [periplasm]

72. Allatoin transport in via proton symport, periplasmatic
   Allantoin [periplasm] + proton [periplasm] ⇌ Allantoin [cytoplasm] + proton [cytoplasm]

73. 7-Amino Nitrozepam diffusion extracellular to periplasm
   7-Amino Nitrozepam [extracellular] ⇌ 7-Amino Nitrozepam [periplasm]

74. Arabinotriose diffusion extracellular to periplasm
   Arabinotriose [extracellular] ⇌ Arabinotriose [periplasm]

75. L-arabinose diffusion extracellular to periplasm
   L-arabinose [extracellular] ⇌ L-arabinose [periplasm]

76. L-arabinose transport via ABC system, periplasmatic, EC 3.6.3.17
   L-arabinose [periplasm] + ATP [cytoplasm] + Water [cytoplasm] → ADP [cytoplasm] + L-arabinose [cytoplasm] + proton [cytoplasm] + hydrogenphosphate [cytoplasm]

77. Arbutin diffusion extracellular to periplasm
   Arbutin [extracellular] ⇌ Arbutin [periplasm]

78. arbutin transport via PEP:Pyr PTS, periplasmatic
   Arbutin [periplasm] + Phosphoenolpyruvate [cytoplasm] → Arbutin 6-phosphate [cytoplasm] + Pyruvate [cytoplasm]

79. L-arginine diffusion extracellular to periplasm
   L-arginine [extracellular] ⇌ L-arginine [periplasm]

80. Y+Lat2 Utilized Transport, periplasmatic
   L-arginine [periplasm] + Ornithine [cytoplasm] ⇌ L-arginine [cytoplasm] + Ornithine [periplasm]

81. ornithine transport via ABC system, periplasmatic, EC 3.6.3.21
   ATP [cytoplasm] + Water [cytoplasm] + Ornithine [periplasm] → ADP [cytoplasm] + proton [cytoplasm] + Ornithine [cytoplasm] + hydrogenphosphate [cytoplasm]

82. Ornithine diffusion extracellular to periplasm
   Ornithine [extracellular] ⇌ Ornithine [periplasm]

83. arsenite diffusion extracellular to periplasm
   arsenite [extracellular] ⇌ arsenite [periplasm]

84. arsenite transport via diffusion, periplasmatic
   arsenite [periplasm] ⇌ arsenite [cytoplasm]

85. arsenate diffusion extracellular to periplasm
   arsenate [extracellular] ⇌ arsenate [periplasm]

86. Arsenate transport via permease, periplasmatic
   arsenate [periplasm] ⇌ arsenate [cytoplasm]

87. L-aspartate diffusion extracellular to periplasm
   L-aspartate [extracellular] ⇌ L-aspartate [periplasm]

88. L-aspartate transport via ABC system, periplasmatic, EC 3.6.3.21
   L-aspartate [periplasm] + ATP [cytoplasm] + Water [cytoplasm] → ADP [cytoplasm] + L-aspartate [cytoplasm] + proton [cytoplasm] + hydrogenphosphate [cytoplasm]

89. Aspartate transport via proton symport (2 H) irreversible, periplasmatic
   L-aspartate [periplasm] + 2 proton [periplasm] → L-aspartate [cytoplasm] + 2 proton [cytoplasm]

90. L-asparate transport via proton symport (3 H), periplasmatic
   L-aspartate [periplasm] + 3 proton [periplasm] → L-aspartate [cytoplasm] + 3 proton [cytoplasm]

91. R 2 3 Butanediol diffusion extracellular to periplasm
   R R 2 3 Butanediol [extracellular] ⇌ R R 2 3 Butanediol [periplasm]

92. R R butanediol transport inout via diffusion reversible, periplasmatic
   R R 2 3 Butanediol [cytoplasm] ⇌ R R 2 3 Butanediol [periplasm]

93. butanesulfonate diffusion extracellular to periplasm
   butanesulfonate [extracellular] ⇌ butanesulfonate [periplasm]

94. butanesulfonate transport via ABC system, periplasmatic
   ATP [cytoplasm] + butanesulfonate [periplasm] + Water [cytoplasm] → ADP [cytoplasm] + butanesulfonate [cytoplasm] + proton [cytoplasm] + hydrogenphosphate [cytoplasm]

95. butyrate diffusion extracellular to periplasm
   Butyrate [extracellular] ⇌ Butyrate [periplasm]

96. Butyrate Transport via Proton Symport, Reversible, periplasmatic
   Butyrate [periplasm] + proton [periplasm] ⇌ Butyrate [cytoplasm] + proton [cytoplasm]

97. Benzamide transport via proton symport, periplasm
   Benzamide [periplasm] + proton [periplasm] ⇌ Benzamide [cytoplasm] + proton [cytoplasm]

98. beta-glucuronidase reaction product export Benzoate, periplasmatic
   benzoate [cytoplasm] → benzoate [periplasm]

99. benzoate diffusion extracellular to periplasm
   benzoate [extracellular] ⇌ benzoate [periplasm]

100. chenodeoxycholate diffusion extracellular to periplasm
   chenodeoxycholate [extracellular] ⇌ chenodeoxycholate [periplasm]

101. calcium(2+) diffusion extracellular to periplasm, EC 3.6.3.8
   calcium(2+) [extracellular] ⇌ calcium(2+) [periplasm]

102. Calcium transport via proton antiport, irreversible, periplasmatic
   calcium(2+) [periplasm] + proton [cytoplasm] → calcium(2+) [cytoplasm] + proton [periplasm]

103. Cob(I)alamin diffusion extracellular to periplasm
   Cob(I)alamin [extracellular] ⇌ Cob(I)alamin [periplasm]

104. Cob(1)alamin transport via ABC system, periplasmatic, EC 3.6.3.33
   ATP [cytoplasm] + Cob(I)alamin [periplasm] + Water [cytoplasm] → ADP [cytoplasm] + Cob(I)alamin [cytoplasm] + proton [cytoplasm] + hydrogenphosphate [cytoplasm]

105. Cobalamin secretion, periplasmatic
   Cob(I)alamin [cytoplasm] → Cob(I)alamin [periplasm]

106. Cob(II)alamin diffusion extracellular to periplasm
   Cob(II)alamin [extracellular] ⇌ Cob(II)alamin [periplasm]

107. Cob(II)alamin transport via ABC system, periplasmatic
   ATP [cytoplasm] + Cob(II)alamin [periplasm] + Water [cytoplasm] → ADP [cytoplasm] + Cob(II)alamin [cytoplasm] + proton [cytoplasm] + hydrogenphosphate [cytoplasm]

108. cadmium transport out via ABC system, periplasmatic
   ATP [cytoplasm] + Cadmium [cytoplasm] + Water [cytoplasm] → ADP [cytoplasm] + Cadmium [periplasm] + proton [cytoplasm] + hydrogenphosphate [cytoplasm]

109. Cadmium diffusion extracellular to periplasm
   Cadmium [extracellular] ⇌ Cadmium [periplasm]

110. cellobiose diffusion extracellular to periplasm
   cellobiose [extracellular] ⇌ cellobiose [periplasm]

111. cellobiose transport via PEPPyr PTS, periplasmatic
   cellobiose [periplasm] + Phosphoenolpyruvate [cytoplasm] → 6-Phospho-beta-D-glucosyl-(1,4)-D-glucose [cytoplasm] + Pyruvate [cytoplasm]

112. L-cysteinylglycine diffusion extracellular to periplasm
   L-cysteinylglycine [extracellular] ⇌ L-cysteinylglycine [periplasm]

113. L-cysteinylglycine transport via ABC system, periplasmatic
   ATP [cytoplasm] + L-cysteinylglycine [periplasm] + Water [cytoplasm] → ADP [cytoplasm] + L-cysteinylglycine [cytoplasm] + proton [cytoplasm] + hydrogenphosphate [cytoplasm]

114. Chloramphenicol diffusion extracellular to periplasm
   Chloramphenicol [extracellular] ⇌ Chloramphenicol [periplasm]

115. Cholate diffusion extracellular to periplasm
   Cholate [extracellular] ⇌ Cholate [periplasm]

116. Choline diffusion extracellular to periplasm
   Choline [extracellular] ⇌ Choline [periplasm]

117. choline transport via proton symport, reversible, periplasmatic
   Choline [periplasm] + proton [periplasm] ⇌ Choline [cytoplasm] + proton [cytoplasm]

118. Citrate diffusion extracellular to periplasm
   Citrate [extracellular] ⇌ Citrate [periplasm]

119. citrate transport in via proton symport, periplasmatic
   Citrate [periplasm] + proton [periplasm] → Citrate [cytoplasm] + proton [cytoplasm]

120. iron (III) dicitrate transport via ABC system, periplasmatic
   ATP [cytoplasm] + 2 Citrate [periplasm] + Fe3+ [periplasm] + Water [cytoplasm] → ADP [cytoplasm] + 2 Citrate [cytoplasm] + Fe3+ [cytoplasm] + proton [cytoplasm] + hydrogenphosphate [cytoplasm]

121. Chloride diffusion extracellular to periplasm
   Chloride [extracellular] ⇌ Chloride [periplasm]

122. Major Facilitator(MFS) TCDB:2.A.1.14.6, periplasmatic
   Chloride [periplasm] ⇌ Chloride [cytoplasm]

123. carbon dioxide diffusion extracellular to periplasm
   Carbon dioxide [extracellular] ⇌ Carbon dioxide [periplasm]

124. CO2 Transporter via Diffusion, periplasmatic
   Carbon dioxide [periplasm] ⇌ Carbon dioxide [cytoplasm]

125. Co2+ diffusion extracellular to periplasm
   Co2+ [extracellular] ⇌ Co2+ [periplasm]

126. cobalt transport in/out via permease (no H+), periplasmatic
   Co2+ [cytoplasm] ⇌ Co2+ [periplasm]

127. cytosine diffusion extracellular to periplasm
   cytosine [extracellular] ⇌ cytosine [periplasm]

128. cytosine transport in via proton symport, periplasmatic
   cytosine [periplasm] + proton [periplasm] → cytosine [cytoplasm] + proton [cytoplasm]

129. Cu2+ diffusion extracellular to periplasm
   Cu2+ [extracellular] ⇌ Cu2+ [periplasm]

130. Copper transport via ABC system, periplasmatic
   ATP [cytoplasm] + Cu2+ [periplasm] + Water [cytoplasm] → ADP [cytoplasm] + Cu2+ [cytoplasm] + proton [cytoplasm] + hydrogenphosphate [cytoplasm]

131. Copper export via ATPase, periplasmatic
   ATP [cytoplasm] + Cu2+ [cytoplasm] + Water [cytoplasm] → ADP [cytoplasm] + Cu2+ [periplasm] + proton [cytoplasm] + hydrogenphosphate [cytoplasm]

132. Cytidine diffusion extracellular to periplasm
   Cytidine [extracellular] ⇌ Cytidine [periplasm]

133. Cytidine Transport in via Proton Symport, Reversible, periplasmatic
   Cytidine [periplasm] + proton [periplasm] ⇌ Cytidine [cytoplasm] + proton [cytoplasm]

134. Clonazepam diffusion extracellular to periplasm
   Clonazepam [extracellular] ⇌ Clonazepam [periplasm]

135. diacetyl transport out via proton antiport, periplasmatic
   Diacetyl [cytoplasm] + proton [periplasm] → Diacetyl [periplasm] + proton [cytoplasm]

136. Diacetyl diffusion extracellular to periplasm
   Diacetyl [extracellular] ⇌ Diacetyl [periplasm]

137. 2-deoxyadenosine diffusion extracellular to periplasm
   2-deoxyadenosine [extracellular] ⇌ 2-deoxyadenosine [periplasm]

138. deoxyadenosine transport in via proton symport reversible, periplasmatic
   2-deoxyadenosine [periplasm] + proton [periplasm] ⇌ 2-deoxyadenosine [cytoplasm] + proton [cytoplasm]

139. deoxycholic acid diffusion extracellular to periplasm
   deoxycholic acid [extracellular] ⇌ deoxycholic acid [periplasm]

140. Deoxycytidine diffusion extracellular to periplasm
   Deoxycytidine [extracellular] ⇌ Deoxycytidine [periplasm]

141. deoxycytidine transport in via proton symport reversible, periplasmatic
   Deoxycytidine [periplasm] + proton [periplasm] ⇌ Deoxycytidine [cytoplasm] + proton [cytoplasm]

142. Gemcitabine diffusion extracellular to periplasm
   Gemcitabine [extracellular] ⇌ Gemcitabine [periplasm]

143. Cytidine Deaminase (Gemcitabine), periplasmatic
   Gemcitabine + Water + proton → 2,2-Difluorodeoxyuridine + Ammonium  (periplasm)

144. 2,2-Difluorodeoxyuridine diffusion extracellular to periplasm
   2,2-Difluorodeoxyuridine [extracellular] ⇌ 2,2-Difluorodeoxyuridine [periplasm]

145. glycochenodeoxycholate diffusion extracellular to periplasm
   glycochenodeoxycholate [extracellular] ⇌ glycochenodeoxycholate [periplasm]

146. Deoxyguanosine diffusion extracellular to periplasm
   Deoxyguanosine [extracellular] ⇌ Deoxyguanosine [periplasm]

147. deoxyguanosine transport in via proton symport, periplasmatic
   Deoxyguanosine [periplasm] + proton [periplasm] → Deoxyguanosine [cytoplasm] + proton [cytoplasm]

148. 2,3-dihydroxicinnamic acid diffusion extracellular to periplasm
   2,3-dihydroxicinnamic acid [extracellular] ⇌ 2,3-dihydroxicinnamic acid [periplasm]

149. 2,3-dihydroxicinnamic acid transport in via proton symport reversible, periplasmatic
   2,3-dihydroxicinnamic acid [periplasm] + proton [periplasm] ⇌ 2,3-dihydroxicinnamic acid [cytoplasm] + proton [cytoplasm]

150. 3-(2,3-Dihydroxyphenyl)propanoate diffusion extracellular to periplasm
   3-(2,3-Dihydroxyphenyl)propanoate [extracellular] ⇌ 3-(2,3-Dihydroxyphenyl)propanoate [periplasm]

151. 3-(2,3-Dihydroxyphenyl)propanoate transport in via proton symport reversible, periplasmatic
   3-(2,3-Dihydroxyphenyl)propanoate [periplasm] + proton [periplasm] ⇌ 3-(2,3-Dihydroxyphenyl)propanoate [cytoplasm] + proton [cytoplasm]

152. Deoxyinosine diffusion extracellular to periplasm
   Deoxyinosine [extracellular] ⇌ Deoxyinosine [periplasm]

153. deoxyinosine transport in via proton symport, periplasmatic
   Deoxyinosine [periplasm] + proton [periplasm] → Deoxyinosine [cytoplasm] + proton [cytoplasm]

154. Dimethyl sulfoxide diffusion extracellular to periplasm
   Dimethyl sulfoxide [extracellular] ⇌ Dimethyl sulfoxide [periplasm]

155. Dimethyl sulfide diffusion extracellular to periplasm
   Dimethyl sulfide [extracellular] ⇌ Dimethyl sulfide [periplasm]

156. 2-deoxy-D-ribose diffusion extracellular to periplasm
   2-deoxy-D-ribose [extracellular] ⇌ 2-deoxy-D-ribose [periplasm]

157. Deoxyribose transport via ABC system, periplasmatic
   ATP [cytoplasm] + 2-deoxy-D-ribose [periplasm] + Water [cytoplasm] → ADP [cytoplasm] + 2-deoxy-D-ribose [cytoplasm] + proton [cytoplasm] + hydrogenphosphate [cytoplasm]

158. Deoxyuridine diffusion extracellular to periplasm
   Deoxyuridine [extracellular] ⇌ Deoxyuridine [periplasm]

159. deoxyuridine transport in via proton symport, periplasmatic
   Deoxyuridine [periplasm] + proton [periplasm] → Deoxyuridine [cytoplasm] + proton [cytoplasm]

160. etha[c] diffusion extracellular to periplasm
   Ethanolamine [extracellular] ⇌ Ethanolamine [periplasm]

161. Ethanolamine transport in via proton symport, periplasmatic
   Ethanolamine [periplasm] + proton [periplasm] → Ethanolamine [cytoplasm] + proton [cytoplasm]

162. ethanesulfonate diffusion extracellular to periplasm
   ethanesulfonate [extracellular] ⇌ ethanesulfonate [periplasm]

163. ethanesulfonate transport via ABC system, periplasmatic
   ATP [cytoplasm] + ethanesulfonate [periplasm] + Water [cytoplasm] → ADP [cytoplasm] + ethanesulfonate [cytoplasm] + proton [cytoplasm] + hydrogenphosphate [cytoplasm]

164. ethanol diffusion extracellular to periplasm
   Ethanol [extracellular] ⇌ Ethanol [periplasm]

165. ethanol reversible transport via proton symport, periplasmatic
   Ethanol [periplasm] + proton [periplasm] ⇌ Ethanol [cytoplasm] + proton [cytoplasm]

166. formaldehyde diffusion extracellular to periplasm
   formaldehyde [extracellular] ⇌ formaldehyde [periplasm]

167. Free Diffusion, periplasmatic
   formaldehyde [periplasm] ⇌ formaldehyde [cytoplasm]

168. 5-Fluorocytosine diffusion extracellular to periplasm
   5-Fluorocytosine [extracellular] ⇌ 5-Fluorocytosine [periplasm]

169. 5-fluorocytosine transport via Faciliated Diffusion, periplasmatic
   5-Fluorocytosine [periplasm] ⇌ 5-Fluorocytosine [cytoplasm]

170. Fe2+ diffusion extracellular to periplasm
   Fe2+ [extracellular] ⇌ Fe2+ [periplasm]

171. iron (II) transport via ABC system, periplasmatic
   ATP [cytoplasm] + Fe2+ [periplasm] + Water [cytoplasm] → ADP [cytoplasm] + Fe2+ [cytoplasm] + proton [cytoplasm] + hydrogenphosphate [cytoplasm]

172. Fe3+ diffusion extracellular to periplasm
   Fe3+ [extracellular] ⇌ Fe3+ [periplasm]

173. iron (III) transport via ABC system, periplasmatic, EC 3.6.3.30
   ATP [cytoplasm] + Fe3+ [periplasm] + Water [cytoplasm] → ADP [cytoplasm] + Fe3+ [cytoplasm] + proton [cytoplasm] + hydrogenphosphate [cytoplasm]

174. iron III transport, periplasmatic
   Fe3+ [periplasm] → Fe3+ [cytoplasm]

175. Ferrichrome diffusion extracellular to periplasm
   Ferrichrome [extracellular] ⇌ Ferrichrome [periplasm]

176. Ferrichrome transport via ABC module, periplasmatic, EC 3.6.3.34
   ATP [cytoplasm] + Ferrichrome [periplasm] + Water [cytoplasm] → ADP [cytoplasm] + Ferrichrome [cytoplasm] + proton [cytoplasm] + hydrogenphosphate [cytoplasm]

177. Formate diffusion extracellular to periplasm
   Formate [extracellular] ⇌ Formate [periplasm]

178. formate transport in via proton symport, periplasmatic
   Formate [periplasm] + proton [periplasm] ⇌ Formate [cytoplasm] + proton [cytoplasm]

179. D-Fructose diffusion extracellular to periplasm
   D-Fructose [extracellular] ⇌ D-Fructose [periplasm]

180. D-fructose transport via PEP:Pyr PTS, periplasmatic
   D-Fructose [periplasm] + Phosphoenolpyruvate [cytoplasm] → D-Fructose 1-phosphate [cytoplasm] + Pyruvate [cytoplasm]

181. Transport of D-Fructose via Uniport, periplasmatic
   D-Fructose [periplasm] ⇌ D-Fructose [cytoplasm]

182. L-Fucose 1-phosphate diffusion extracellular to periplasm
   L-Fucose 1-phosphate [extracellular] ⇌ L-Fucose 1-phosphate [periplasm]

183. Fucose 1-phosphate transport via phosphate antiport, periplasmatic
   L-Fucose 1-phosphate [periplasm] + 2 hydrogenphosphate [cytoplasm] ⇌ L-Fucose 1-phosphate [cytoplasm] + 2 hydrogenphosphate [periplasm]

184. L-fucose diffusion extracellular to periplasm
   L-fucose [extracellular] ⇌ L-fucose [periplasm]

185. L-fucose transport via proton symport (2 per proton), periplasmatic
   2 L-fucose [periplasm] + proton [periplasm] ⇌ 2 L-fucose [cytoplasm] + proton [cytoplasm]

186. Fumarate diffusion extracellular to periplasm
   Fumarate [extracellular] ⇌ Fumarate [periplasm]

187. Fumarate transport via proton symport (2 H), periplasmatic
   Fumarate [periplasm] + 2 proton [periplasm] → Fumarate [cytoplasm] + 2 proton [cytoplasm]

188. Fumarate transport via diffusion, periplasmatic
   Fumarate [cytoplasm] ⇌ Fumarate [periplasm]

189. D-Glucose 6-phosphate diffusion extracellular to periplasm
   D-Glucose 6-phosphate [extracellular] ⇌ D-Glucose 6-phosphate [periplasm]

190. Glucose-6-phosphate transport via phosphate antiport, periplasmatic
   D-Glucose 6-phosphate [periplasm] + 2 hydrogenphosphate [cytoplasm] → D-Glucose 6-phosphate [cytoplasm] + 2 hydrogenphosphate [periplasm]

191. D-Galactonate diffusion extracellular to periplasm
   D-Galactonate [extracellular] ⇌ D-Galactonate [periplasm]

192. D-galactonate transport via proton symport, reversible, periplasmatic
   D-Galactonate [periplasm] + proton [periplasm] ⇌ D-Galactonate [cytoplasm] + proton [cytoplasm]

193. D-Galactarate diffusion extracellular to periplasm
   D-Galactarate [extracellular] ⇌ D-Galactarate [periplasm]

194. galactarate transport in via proton symport, periplasmatic
   D-Galactarate [periplasm] + proton [periplasm] ⇌ D-Galactarate [cytoplasm] + proton [cytoplasm]

195. galactitol diffusion extracellular to periplasm
   galactitol [extracellular] ⇌ galactitol [periplasm]

196. Galactitol transport via PEP:Pyr PTS, periplasmatic
   galactitol [periplasm] + Phosphoenolpyruvate [cytoplasm] → Galactitol 1-phosphate [cytoplasm] + Pyruvate [cytoplasm]

197. galacturonate transport in via proton symport, periplasmatic
   D-Galacturonate [cytoplasm] + proton [cytoplasm] ⇌ D-Galacturonate [periplasm] + proton [periplasm]

198. D-Galacturonate diffusion extracellular to periplasm
   D-Galacturonate [extracellular] ⇌ D-Galacturonate [periplasm]

199. D-Galactose diffusion extracellular to periplasm
   D-Galactose [extracellular] ⇌ D-Galactose [periplasm]

200. D-galactose transport via ABC system, periplasmatic, EC 3.6.3.17
   ATP [cytoplasm] + D-Galactose [periplasm] + Water [cytoplasm] → ADP [cytoplasm] + D-Galactose [cytoplasm] + proton [cytoplasm] + hydrogenphosphate [cytoplasm]

201. Galactose Transport (Uniport), periplasmatic
   D-Galactose [periplasm] ⇌ D-Galactose [cytoplasm]

202. D-Galactose Transport via Proton Symport, periplasmatic
   D-Galactose [periplasm] + 2 proton [periplasm] → D-Galactose [cytoplasm] + 2 proton [cytoplasm]

203. D-Glucosamine diffusion extracellular to periplasm
   D-Glucosamine [extracellular] ⇌ D-Glucosamine [periplasm]

204. D-glucosamine transport via PEP:Pyr PTS, periplasmatic
   D-Glucosamine [periplasm] + Phosphoenolpyruvate [cytoplasm] → D-Glucosamine 6-phosphate [cytoplasm] + Pyruvate [cytoplasm]

205. Glycocholate diffusion extracellular to periplasm
   glycocholate [extracellular] ⇌ glycocholate [periplasm]

206. D-gluconate diffusion extracellular to periplasm
   D-gluconate [extracellular] ⇌ D-gluconate [periplasm]

207. D-gluconate transport via proton symport, reversible, periplasmatic
   D-gluconate [periplasm] + proton [periplasm] ⇌ D-gluconate [cytoplasm] + proton [cytoplasm]

208. D-glucarate(2-) diffusion extracellular to periplasm
   D-glucarate(2-) [extracellular] ⇌ D-glucarate(2-) [periplasm]

209. glucarate transport in via proton symport, periplasmatic
   D-glucarate(2-) [periplasm] + proton [periplasm] ⇌ D-glucarate(2-) [cytoplasm] + proton [cytoplasm]

210. D-glucuronate diffusion extracellular to periplasm
   D-glucuronate [extracellular] ⇌ D-glucuronate [periplasm]

211. glucuronate transport in via proton symport, periplasmatic
   D-glucuronate [periplasm] + proton [periplasm] ⇌ D-glucuronate [cytoplasm] + proton [cytoplasm]

212. D-glucose diffusion extracellular to periplasm
   D-glucose [extracellular] ⇌ D-glucose [periplasm]

213. D-glucose transport via ABC system, periplasmatic, EC 3.6.3.17
   ATP [cytoplasm] + D-glucose [periplasm] + Water [cytoplasm] → ADP [cytoplasm] + D-glucose [cytoplasm] + proton [cytoplasm] + hydrogenphosphate [cytoplasm]

214. D-glucose transport via PEP:Pyr PTS, periplasmatic
   D-glucose [periplasm] + Phosphoenolpyruvate [cytoplasm] → D-Glucose 6-phosphate [cytoplasm] + Pyruvate [cytoplasm]

215. D-glucose transport in via proton symport, periplasmatic
   D-glucose [periplasm] + proton [periplasm] → D-glucose [cytoplasm] + proton [cytoplasm]

216. L-glutamine diffusion extracellular to periplasm
   L-glutamine [extracellular] ⇌ L-glutamine [periplasm]

217. L-glutamine transport via ABC system, periplasmatic, EC 3.6.3.21
   ATP [cytoplasm] + L-glutamine [periplasm] + Water [cytoplasm] → ADP [cytoplasm] + L-glutamine [cytoplasm] + proton [cytoplasm] + hydrogenphosphate [cytoplasm]

218. L-glutamate diffusion extracellular to periplasm
   L-glutamate [extracellular] ⇌ L-glutamate [periplasm]

219. L-glutamate transport via ABC system, periplasmatic, EC 3.6.3.21
   ATP [cytoplasm] + L-glutamate [periplasm] + Water [cytoplasm] → ADP [cytoplasm] + L-glutamate [cytoplasm] + proton [cytoplasm] + hydrogenphosphate [cytoplasm]

220. L-glutamate transport via proton symport, reversible, periplasmatic
   L-glutamate [periplasm] + proton [periplasm] ⇌ L-glutamate [cytoplasm] + proton [cytoplasm]

221. Major Facilitator (Mfs) Tcdb:2.A.18.6.3, periplasmatic
   L-glutamate [periplasm] + Sodium [periplasm] → L-glutamate [cytoplasm] + Sodium [cytoplasm]

222. Glycyl-L-asparagine diffusion extracellular to periplasm
   Glycyl-L-asparagine [extracellular] ⇌ Glycyl-L-asparagine [periplasm]

223. Glycyl-L-asparagine transport via ABC system, periplasmatic
   ATP [cytoplasm] + Glycyl-L-asparagine [periplasm] + Water [cytoplasm] → ADP [cytoplasm] + Glycyl-L-asparagine [cytoplasm] + proton [cytoplasm] + hydrogenphosphate [cytoplasm]

224. Glycyl-L-aspartate diffusion extracellular to periplasm
   Glycyl-L-aspartate [extracellular] ⇌ Glycyl-L-aspartate [periplasm]

225. Glycyl-L-aspartate transport via ABC system, periplasmatic
   ATP [cytoplasm] + Glycyl-L-aspartate [periplasm] + Water [cytoplasm] → ADP [cytoplasm] + Glycyl-L-aspartate [cytoplasm] + proton [cytoplasm] + hydrogenphosphate [cytoplasm]

226. glycine betaine diffusion extracellular to periplasm
   glycine betaine [extracellular] ⇌ glycine betaine [periplasm]

227. Glycine betaine transport via ABC system, periplasmatic
   ATP [cytoplasm] + glycine betaine [periplasm] + Water [cytoplasm] → ADP [cytoplasm] + glycine betaine [cytoplasm] + proton [cytoplasm] + hydrogenphosphate [cytoplasm]

228. Glycine betaine transport via proton symport, reversible, periplasmatic
   glycine betaine [periplasm] + proton [periplasm] ⇌ glycine betaine [cytoplasm] + proton [cytoplasm]

229. Glycerol 3-phosphate diffusion extracellular to periplasm
   Glycerol 3-phosphate [extracellular] ⇌ Glycerol 3-phosphate [periplasm]

230. sn-Glycerol 3-phosphate transport via ABC system, periplasmatic, EC 3.6.3.20
   ATP [cytoplasm] + Glycerol 3-phosphate [periplasm] + Water [cytoplasm] → ADP [cytoplasm] + Glycerol 3-phosphate [cytoplasm] + proton [cytoplasm] + hydrogenphosphate [cytoplasm]

231. glycerol-3-phosphate transport in via proton symport irreversible, periplasmatic
   Glycerol 3-phosphate [periplasm] + proton [periplasm] → Glycerol 3-phosphate [cytoplasm] + proton [cytoplasm]

232. Gly-Cys diffusion extracellular to periplasm
   Gly-Cys [extracellular] ⇌ Gly-Cys [periplasm]

233. Gly-Cys ABC transporter, periplasmatic
   ATP [cytoplasm] + Gly-Cys [periplasm] + Water [cytoplasm] → ADP [cytoplasm] + Gly-Cys [cytoplasm] + proton [cytoplasm] + hydrogenphosphate [cytoplasm]

234. Glycerol diffusion extracellular to periplasm
   Glycerol [extracellular] ⇌ Glycerol [periplasm]

235. Glycerol Transport via Channel, periplasmatic
   Glycerol [cytoplasm] ⇌ Glycerol [periplasm]

236. Glycyl-L-glutamine diffusion extracellular to periplasm
   Glycyl-L-glutamine [extracellular] ⇌ Glycyl-L-glutamine [periplasm]

237. Glycyl-L-glutamine transport via ABC system, periplasmatic
   ATP [cytoplasm] + Glycyl-L-glutamine [periplasm] + Water [cytoplasm] → ADP [cytoplasm] + Glycyl-L-glutamine [cytoplasm] + proton [cytoplasm] + hydrogenphosphate [cytoplasm]

238. Glycyl-L-glutamate diffusion extracellular to periplasm
   Glycyl-L-glutamate [extracellular] ⇌ Glycyl-L-glutamate [periplasm]

239. Glycyl-L-glutamate transport via ABC system, periplasmatic
   ATP [cytoplasm] + Glycyl-L-glutamate [periplasm] + Water [cytoplasm] → ADP [cytoplasm] + Glycyl-L-glutamate [cytoplasm] + proton [cytoplasm] + hydrogenphosphate [cytoplasm]

240. Glycylleucine diffusion extracellular to periplasm
   Glycylleucine [extracellular] ⇌ Glycylleucine [periplasm]

241. Transport of Glycylleucine by the Apical Pept1 Amino Acid Transporters, periplasmatic
   Glycylleucine [periplasm] + proton [periplasm] → Glycylleucine [cytoplasm] + proton [cytoplasm]

242. Glycyl-L-methionine diffusion extracellular to periplasm
   Glycyl-L-methionine [extracellular] ⇌ Glycyl-L-methionine [periplasm]

243. Glycyl-L-methionine transport via ABC system, periplasmatic
   ATP [cytoplasm] + Glycyl-L-methionine [periplasm] + Water [cytoplasm] → ADP [cytoplasm] + Glycyl-L-methionine [cytoplasm] + proton [cytoplasm] + hydrogenphosphate [cytoplasm]

244. Glycylphenylalanine diffusion extracellular to periplasm
   Glycylphenylalanine [extracellular] ⇌ Glycylphenylalanine [periplasm]